L-isoleucine biosynthesis V in Phycisphaera mikurensis
Subsystem of Phycisphaera-mikurensis (paromita98/RECONSTRUCTION-OF-GENOME-SCALE-METABOLIC-MODEL), a genome-scale metabolic model of Phycisphaera mikurensis. It holds 6 reactions and 1 gene.

1. Acetate:CoA ligase (AMP-forming) (rxn00175_c0), EC 6.2.1.1
   ATP + CoA + Acetate -> H+ + AMP + PPi + Acetyl-CoA  (cytosol)
   Genes: NC_017080_1_2663486_2665486

2. ATP:acetate adenylyltransferase (rxn00226_c0), EC 6.2.1.1
   ATP + Acetate -> PPi + Acetyl adenylate  (cytosol)
   Genes: NC_017080_1_2663486_2665486

3. acetyl adenylate:CoA acetyltransferase (rxn00176_c0), EC 6.2.1.1
   CoA + Acetyl adenylate -> H+ + AMP + Acetyl-CoA  (cytosol)
   Genes: NC_017080_1_2663486_2665486

4. L-Leucine:2-oxoglutarate aminotransferase (rxn00806_c0), EC 2.6.1.42
   2-Oxoglutarate + L-Leucine <-> L-Glutamate + 4MOP  (cytosol)

5. L-Valine:2-oxoglutarate aminotransferase (rxn00903_c0), EC 2.6.1.42
   2-Oxoglutarate + L-Valine <-> L-Glutamate + 3-Methyl-2-oxobutanoate  (cytosol)

6. L-Isoleucine:2-oxoglutarate aminotransferase (rxn01575_c0), EC 2.6.1.42
   2-Oxoglutarate + L-Isoleucine <-> L-Glutamate + 3MOP  (cytosol)